One subsystem of Path2Models BMID000000140650, a genome-scale metabolic model of Chloroflexus aurantiacus (strain ATCC 29364 / DSM 637 / Y-400-fl): 5 reactions and 5 genes.
The model assigns no subsystems; reactions are grouped by the KEGG pathway of their KEGG reaction, so a group may be only a fragment of its pathway. Arrows are two-way because the pipeline did not curate directions.

1. D-glycero-beta-D-manno-heptose-7-phosphate aldose-ketose-isomerase, EC 5.3.1.28
   sedoheptulose 7-phosphate(2-) <-> D-glycero-beta-D-manno-heptose 7-phosphate  (intracellular)
   Genes: Chy400_0299 or Chy400_4090

2. D-glycero-beta-D-manno-heptose 1,7-bisphosphate 7-phosphohydrolase, EC 3.1.3.82
   D-glycero-beta-D-manno-heptose 1,7-bisphosphate + H2O <-> D-glycero-beta-D-manno-heptose 1-phosphate + phosphate  (intracellular)
   Genes: Chy400_4052

3. ATP:D-glycero-alpha-D-manno-heptose 7-phosphate 1-phosphotransferase, EC 2.7.1.168
   H(+) + D-glycero-alpha-D-manno-heptose 1,7-bisphosphate + ADP <-> ATP + D-glycero-alpha-D-manno-heptose 7-phosphate  (intracellular)
   Genes: Chy400_3700 or Chy400_4051

4. D-glycero-alpha-D-manno-heptose 7-phosphate aldose-ketose-isomerase, EC 5.3.1.28
   sedoheptulose 7-phosphate(2-) <-> D-glycero-alpha-D-manno-heptose 7-phosphate  (intracellular)
   Genes: Chy400_0299 or Chy400_4090

5. D-glycero-alpha-D-manno-heptose 1,7-bisphosphate 7-phosphohydrolase, EC 3.1.3.83
   H2O + D-glycero-alpha-D-manno-heptose 1,7-bisphosphate <-> D-glycero-alpha-D-manno-heptose 1-phosphate + phosphate  (intracellular)
   Genes: Chy400_4052

Genes: Chy400_0299, Chy400_4090, Chy400_4052, Chy400_3700, Chy400_4051

Subsystem: Lipopolysaccharide biosynthesis